One subsystem of Gut microbiome atlas model msp_1747, a genome-scale metabolic model of Faecalicatena fissicatena (metagenomic species pangenome msp_1747): 17 reactions.
The model file names no subsystems; reactions are grouped by the subsystem or pathway that their identifiers have in BiGG, VMH, KEGG or MetaCyc, so a group may be only a fragment of its pathway.

reaction | equation | compartment | EC | gene rule | PMID
ATP:glycerone phosphotransferase | ATP + Glycerone => ADP + Glycerone-phosphate | cytosol | 2.7.1.29 | - | -
Glycerol:NAD+ oxidoreductase | NADH + H+ + Glycerone => NAD + Glycerol | cytosol | 1.1.1.6 | - | -
ATP:glycerol 3-phosphotransferase | ATP + Glycerol => ADP + Glycerol-3-phosphate | cytosol | 2.7.1.30 | - | -
acyl-CoA:sn-glycerol-3-phosphate 1-O-acyltransferase | Glycerol-3-phosphate + Acyl-CoA => CoA + 1-Acyl-sn-glycerol 3-phosphate | cytosol | 2.3.1.15 | - | -
1-acylglycerol-3-phosphate O-acyltransferase | 1-Acyl-sn-glycerol 3-phosphate + Acyl-CoA => CoA + 1,2-diacyl-sn-glycerol 3-phosphate | cytosol | 2.3.1.51 | - | -
Glycerol hydro-lyase | Glycerol => H2O + 3-Hydroxypropanal | cytosol | 4.2.1.30 | - | -
propane-1,3-diol:NAD+ 1-oxidoreductase | NADH + H+ + 3-Hydroxypropanal => NAD + 1,3-Propanediol | cytosol | 1.1.1.202 | - | -
Glycerol:NAD+ oxidoreductase | NADH + H+ + D-Glyceraldehyde => NAD + Glycerol | cytosol | 1.1.1.1, 1.1.1.2, 1.1.1.21, 1.1.1.72 | - | -
Glycerol:NADP+ 2-oxidoreductase | NADPH + H+ + Glycerone => NADP + Glycerol | cytosol | 1.1.1.156 | - | -
Glycerol:NADP+ oxidoreductase | NADPH + H+ + D-Glyceraldehyde => NADP + Glycerol | cytosol | 1.1.1.1, 1.1.1.2, 1.1.1.21, 1.1.1.72 | - | -
D-Glyceraldehyde:NAD+ oxidoreductase | H2O + NAD + D-Glyceraldehyde => NADH + 2 H+ + Glycerate | cytosol | 1.2.1.3 | - | -
Digalactosyl-diacylglycerol galactohydrolase | H2O + DGDG => Galactose + MGDG | cytosol | 3.2.1.22 | - | -
ATP:1,2-diacylglycerol 3-phosphotransferase | ATP + 1,2-Diacyl-sn-glycerol => ADP + 1,2-diacyl-sn-glycerol 3-phosphate | cytosol | 2.7.1.107 | - | -
1,2-Diacyl-sn-glycerol acylhydrolase | H2O + 1,2-Diacyl-sn-glycerol => Carboxylic acid + H+ + Glyceride | cytosol | 3.1.1.3, 3.1.1.79 | - | -
UDPglucose:1,2-diacylglycerol 3-D-glucosyltransferase | UDP-glucose + 1,2-Diacyl-sn-glycerol <=> UDP + Glcbeta1->3acyl2Gro | cytosol | 2.4.1.157 | - | -
Diglucosyl diacylglycerol synthase | UDP-glucose + Glcbeta1->3acyl2Gro <=> UDP + Diglucosyl-diacylglycerol | cytosol | 2.4.1.- | - | -
Phosphatidylglycerol:membrane-derived-oligosaccharide-D-glucose | Phosphatidylglycerol + Diglucosyl-diacylglycerol <=> 1,2-Diacyl-sn-glycerol + Glycerophosphoglycoglycerolipid | cytosol | 2.7.8.20 | - | -

Subsystem: Glycerolipid metabolism